Transport in Agathobacter rectalis M104/1
Subsystem of 657317.3 (emmamglass/Bacterial_Pathogens_GENRE_Database), a genome-scale metabolic model of Agathobacter rectalis M104/1. It holds 33 reactions.
The model file names no subsystems; reactions are grouped by the subsystem or pathway that their identifiers have in BiGG, VMH, KEGG or MetaCyc, so a group may be only a fragment of its pathway.

reaction | equation | compartment | EC | gene rule | PMID
rxn13745_c: Sulfite Reductase (menaquinone) | H+ [extracellular] + Sulfite [extracellular] + 3 mql7 [extracellular] ⇌ 3 Menaquinone 7 [cytosol] + 3 H2O [cytosol] + H+ [cytosol] + H2S [cytosol] | several | - | - | -
rxn13678_c: Co(III) Reductase: S. oneidensis | 2 Co3+ [extracellular] + mql7 [extracellular] ⇌ 2 H+ [cytosol] + 2 Co2+ [cytosol] + Menaquinone 7 [cytosol] | several | - | - | -
rxn08241_c: cobalt (Co+2) transport via diffusion (extracellular to periplasm) | Co2+ [extracellular] ⇌ Co2+ [cytosol] | several | - | - | -
ID011_c: ATP phosphohydrolase (polar-amino-acid-importing) | LL-2,6-Diaminopimelate [extracellular] + H2O [cytosol] + ATP [cytosol] → ADP [cytosol] + Phosphate [cytosol] + H+ [cytosol] + LL-2,6-Diaminopimelate [cytosol] | several | - | - | -
rxn44825_c: Cotransport of L-histidine and H+ | 2 L-Histidine [extracellular] + 2 H+ [extracellular] ⇌ 2 H+ [cytosol] + 2 L-Histidine [cytosol] | several | - | - | -
rxn11327_c: rxn11327 | Histidine [extracellular] + H+ [extracellular] ⇌ H+ [cytosol] + L-Histidine [cytosol] | several | - | - | -
rxn05514_c: calcium transport in/out via proton antiporter | Ca2+ [extracellular] + H+ [extracellular] ⇌ Ca2+ [cytosol] + H+ [cytosol] | several | 2.A.19.-.- | - | -
rxn05618_c: manganese transport in via proton symport | Mn2+ [extracellular] + H+ [extracellular] ⇌ Mn2+ [cytosol] + H+ [cytosol] | several | 2.A.55.-.- | - | -
rxn13121_c: Transport of dethiobiotin, mitochondrial | Dethiobiotin [extracellular] ⇌ Dethiobiotin [cytosol] | several | - | - | -
rxn08686_c: H2O transport via diffusion (extracellular to periplasm) | H2O [extracellular] ⇌ H2O [cytosol] | several | - | - | -
rxn13096_c: Mitochondrial thiamine pyrophosphate carrier 1 | TPP [extracellular] ⇌ TPP [cytosol] | several | - | - | -
rxn31584_c: Light_rxn_1 | 2 NADPH [cytosol] + O2 [cytosol] + 14 H+ [cytosol] → 2 H2O [extracellular] + 2 NADP [cytosol] + 12 H+ [extracellular] | several | - | - | -
rxn08233_c: Chloride/Proton Antiport | 2 Cl- [extracellular] + H+ [extracellular] ⇌ H+ [cytosol] + 2 Cl- [cytosol] | several | - | - | -
rxn08921_c: magnesium (Mg+2) transport in/out via proton antiport (periplasm) | 2 H+ [extracellular] + Mg [extracellular] ⇌ 2 H+ [cytosol] + Mg [cytosol] | several | - | - | -
rxn41398_c: electrogenic potassium:proton antiport | 2 H+ [extracellular] + K+ [extracellular] ⇌ 2 H+ [cytosol] + K+ [cytosol] | several | - | - | -
rxn05241_c: L-Isoleucine Transport In Via Sodium Symport | L-Isoleucine [extracellular] + Na+ [extracellular] ⇌ L-Isoleucine [cytosol] + Na+ [cytosol] | several | - | - | -
rxn09865_c: aspartate-glutamate peroxisomal shuttle | L-Glutamate [extracellular] + L-Aspartate [extracellular] ⇌ L-Glutamate [cytosol] + L-Aspartate [cytosol] | several | - | - | -
rxn05305_c: L-Lysine Transport Out Via Proton Antiport Reversible | L-Lysine [extracellular] + H+ [extracellular] ⇌ L-Lysine [cytosol] + H+ [cytosol] | several | - | - | -
rxn09339_c: L-tyrosine transport via diffusion (extracellular to periplasm) | L-Tyrosine [extracellular] ⇌ L-Tyrosine [cytosol] | several | - | - | -
rxn40745_c: Cotransport of L-phenylalanine and H+ | 2 L-Phenylalanine [extracellular] + 2 H+ [extracellular] ⇌ 2 L-Phenylalanine [cytosol] + 2 H+ [cytosol] | several | - | - | -
rxn42058_c: Cotransport of L-glycine and H+ | 2 Glycine [extracellular] + 2 H+ [extracellular] ⇌ 2 Glycine [cytosol] + 2 H+ [cytosol] | several | - | - | -
rxn09192_c: Na+/Proline-L symporter (periplasm) | L-Proline [extracellular] + Na+ [extracellular] ⇌ L-Proline [cytosol] + Na+ [cytosol] | several | - | - | -
rxn09306_c: L-threonine  via sodium symport (periplasm) | L-Threonine [extracellular] + Na+ [extracellular] ⇌ L-Threonine [cytosol] + Na+ [cytosol] | several | - | - | -
rxn47859_c: Cotransport of L-alanine and H+ | 2 L-Alanine [extracellular] + 2 H+ [extracellular] ⇌ 2 L-Alanine [cytosol] + 2 H+ [cytosol] | several | - | - | -
rxn47471_c: Cotransport of L-methionine and H+ | 2 L-Methionine [extracellular] + 2 H+ [extracellular] ⇌ 2 L-Methionine [cytosol] + 2 H+ [cytosol] | several | - | - | -
rxn42988_c: Cotransport of L-serine and H+ | 2 L-Serine [extracellular] + 2 H+ [extracellular] ⇌ 2 L-Serine [cytosol] + 2 H+ [cytosol] | several | - | - | -
rxn47074_c: Cotransport of L-cysteine and H+ | 2 H+ [extracellular] + 2 L-Cysteine [extracellular] ⇌ 2 H+ [cytosol] + 2 L-Cysteine [cytosol] | several | - | - | -
rxn27379_c: sodium independent glutamine/arginine exchange | L-Arginine [extracellular] + L-Glutamine [extracellular] ⇌ L-Arginine [cytosol] + L-Glutamine [cytosol] | several | - | - | -
rxn05220_c: Trans-Rxnbwi-115362.Ce.Maizeexp.Asn_Asn | L-Asparagine [extracellular] ⇌ L-Asparagine [cytosol] | several | - | - | -
rxn09640_c: Squalene-2,3-epoxide endoplamic reticular transport | Squalene 2,3-oxide [extracellular] ⇌ Squalene 2,3-oxide [cytosol] | several | - | - | -
rxn05663_c: Trans-Rxnbwi-115637.Ce.Maizeexp.Trp_Trp | L-Tryptophan [extracellular] + H+ [extracellular] ⇌ L-Tryptophan [cytosol] + H+ [cytosol] | several | 2.A.3.1.- | - | -
rxn46214_c: Cotransport of L-leucine and H+ | 2 H+ [extracellular] + 2 L-Leucine [extracellular] ⇌ 2 H+ [cytosol] + 2 L-Leucine [cytosol] | several | - | - | -
rxn05242_c: L-Valine Transport In Via Sodium Symport | L-Valine [extracellular] + Na+ [extracellular] ⇌ L-Valine [cytosol] + Na+ [cytosol] | several | - | - | -